A KEGG organism pathway
Organism: Pleionea litopenaei (Prokaryotes > Bacteria > other Gammaproteobacteria > Pleionea)
Derived from the reference map by orthology, which does not show that the pathway is active here.

Reactions
* 2-Hydroxymuconate semialdehyde => 2-Hydroxymuconate. 2-Hydroxymuconate semialdehyde + NAD+ + H2O <=> 2-Hydroxymuconate + NADH + H+ (R02762, EC 1.2.1.85). Catalysed by aminomuconate-semialdehyde/2-hydroxymuconate-6-semialdehyde dehydrogenase: Q9312_09560.
* 2-Hydroxy-5-methyl-cis,cis-muconic semialdehyde => 2-Hydroxy-5-methyl-cis,cis-muconate. 2-Hydroxy-5-methyl-cis,cis-muconic semialdehyde + NAD+ + H2O <=> 2-Hydroxy-5-methyl-cis,cis-muconate + NADH + H+ (R05353, EC 1.2.1.85). Catalysed by aminomuconate-semialdehyde/2-hydroxymuconate-6-semialdehyde dehydrogenase: Q9312_09560.
* trans-Cinnamate => cis-3-(3-Carboxyethenyl)-3,5-cyclohexadiene-1,2-diol. trans-Cinnamate + Oxygen + NADH + H+ <=> cis-3-(3-Carboxyethenyl)-3,5-cyclohexadiene-1,2-diol + NAD+ (R06783, EC 1.14.12.19). Catalysed by 3-phenylpropionate/trans-cinnamate dioxygenase ferredoxin reductase component: Q9312_13625.
* Phenol => 4-Hydroxybenzoate. 4-Hydroxybenzoate <=> Phenol + CO2 (R01238, EC 4.1.1.61). Catalysed by flavin prenyltransferase: Q9312_06875.
* Phenylpropanoate => cis-3-(Carboxy-ethyl)-3,5-cyclo-hexadiene-1,2-diol. Phenylpropanoate + Oxygen + NADH + H+ <=> cis-3-(Carboxy-ethyl)-3,5-cyclo-hexadiene-1,2-diol + NAD+ (R06782, EC 1.14.12.19). Catalysed by 3-phenylpropionate/trans-cinnamate dioxygenase ferredoxin reductase component: Q9312_13625.
* 1-Hydroxymethylnaphthalene => 1-Naphthaldehyde. 1-Hydroxymethylnaphthalene + NAD+ <=> 1-Naphthaldehyde + NADH + H+ (R06917, EC 1.1.1.1). Catalysed by S-(hydroxymethyl)glutathione dehydrogenase / alcohol dehydrogenase: Q9312_00675.
* (2-Naphthyl)methanol => 2-Naphthaldehyde. (2-Naphthyl)methanol + NAD+ <=> 2-Naphthaldehyde + NADH + H+ (R06927, EC 1.1.1.1). Catalysed by S-(hydroxymethyl)glutathione dehydrogenase / alcohol dehydrogenase: Q9312_00675.

This pathway is Degradation of aromatic compounds - Pleionea litopenaei.
KEGG pathway plei01220
Class: Pathway map
